Lysine degradation in Chlamydia trachomatis E/SotonE4
Subsystem of Path2Models BMID000000142812, a genome-scale metabolic model of Chlamydia trachomatis E/SotonE4. It holds 2 reactions and 3 genes.
The model assigns no subsystems; reactions are grouped by the KEGG pathway of their KEGG reaction, so a group may be only a fragment of its pathway. Arrows are two-way because the pipeline did not curate directions.

reaction | equation | compartment | EC | gene rule | PMID
2-Oxoadipate:lipoamde 2-oxidoreductase(decarboxylating and acceptor-succinylating) | 2 H(+) + 2-oxoadipate(2-) + Enzyme N6-(lipoyl)lysine ⇌ CO(2) + [Dihydrolipoyllysine-residue succinyltransferase] S-glutaryldihydrolipoyllysine | intracellular | 1.2.4.2 | SOTONE4_00057 | -
Glutaryl-CoA:dihydrolipoamide S-succinyltransferase | dihydrolipoylprotein + glutaryl-CoA(5-) ⇌ CoA + [Dihydrolipoyllysine-residue succinyltransferase] S-glutaryldihydrolipoyllysine | intracellular | 2.3.1.61 | SOTONE4_00058 or SOTONE4_00420 | -

Genes: SOTONE4_00057, SOTONE4_00058, SOTONE4_00420